Pathway: 2-Oxocarboxylic acid metabolism - Leptolyngbya sp. PCC 7376
KEGG pathway lep01210
Organism: Leptolyngbya sp. PCC 7376 (Prokaryotes > Bacteria > Cyanobacteriota > Picosynechococcus)
The steps and any description are KEGG's general ones. This genome's genes are matched to them by orthology.
Class: Pathway map

Valine/isoleucine biosynthesis, pyruvate => valine / 2-oxobutanoate => isoleucine (module M00019, complete in this genome)
1. Pyruvate => (S)-2-Acetolactate. (S)-2-Acetolactate + CO2 <=> 2 Pyruvate (R00226, EC 2.2.1.6). Catalysed by acetolactate synthase I/II/III large subunit: Lepto7376_1462, Lepto7376_1774; acetolactate synthase I/III small subunit: Lepto7376_2398.
2. (S)-2-Acetolactate <=> 3-Hydroxy-3-methyl-2-oxobutanoic acid (R05071, EC 1.1.1.86). Catalysed by ketol-acid reductoisomerase: Lepto7376_2030.
3. 3-Hydroxy-3-methyl-2-oxobutanoic acid => (R)-2,3-Dihydroxy-3-methylbutanoate. (R)-2,3-Dihydroxy-3-methylbutanoate + NADP+ <=> 3-Hydroxy-3-methyl-2-oxobutanoic acid + NADPH + H+ (R04440, EC 1.1.1.86). Catalysed by ketol-acid reductoisomerase: Lepto7376_2030.
- Alternative to steps 2-3: (S)-2-Acetolactate => (R)-2,3-Dihydroxy-3-methylbutanoate. (R)-2,3-Dihydroxy-3-methylbutanoate + NADP+ <=> (S)-2-Acetolactate + NADPH + H+ (R04439, EC 1.1.1.86). Catalysed by ketol-acid reductoisomerase: Lepto7376_2030.
4. (R)-2,3-Dihydroxy-3-methylbutanoate => 3-Methyl-2-oxobutanoic acid. (R)-2,3-Dihydroxy-3-methylbutanoate <=> 3-Methyl-2-oxobutanoic acid + H2O (R04441, EC 4.2.1.9). Catalysed by dihydroxy-acid dehydratase: Lepto7376_1220.
5. 3-Methyl-2-oxobutanoic acid <=> L-Valine. L-Valine + 2-Oxoglutarate <=> 3-Methyl-2-oxobutanoic acid + L-Glutamate (R01214, EC 2.6.1.42). Catalysed by branched-chain amino acid aminotransferase: Lepto7376_3409.
6. New starting compound: 2-Oxobutanoate => (S)-2-Aceto-2-hydroxybutanoate. Pyruvate + 2-Oxobutanoate <=> (S)-2-Aceto-2-hydroxybutanoate + CO2 (R08648, EC 2.2.1.6). Catalysed by acetolactate synthase I/II/III large subunit: Lepto7376_1462, Lepto7376_1774; acetolactate synthase I/III small subunit: Lepto7376_2398.
7. (S)-2-Aceto-2-hydroxybutanoate <=> (R)-3-Hydroxy-3-methyl-2-oxopentanoate (R05069, EC 1.1.1.86). Catalysed by ketol-acid reductoisomerase: Lepto7376_2030.
8. (R)-3-Hydroxy-3-methyl-2-oxopentanoate => (R)-2,3-Dihydroxy-3-methylpentanoate. (R)-2,3-Dihydroxy-3-methylpentanoate + NADP+ <=> (R)-3-Hydroxy-3-methyl-2-oxopentanoate + NADPH + H+ (R05068, EC 1.1.1.86). Catalysed by ketol-acid reductoisomerase: Lepto7376_2030.
9. (R)-2,3-Dihydroxy-3-methylpentanoate => (S)-3-Methyl-2-oxopentanoic acid. (R)-2,3-Dihydroxy-3-methylpentanoate <=> (S)-3-Methyl-2-oxopentanoic acid + H2O (R05070, EC 4.2.1.9). Catalysed by dihydroxy-acid dehydratase: Lepto7376_1220.
10. (S)-3-Methyl-2-oxopentanoic acid <=> L-Isoleucine. L-Isoleucine + 2-Oxoglutarate <=> (S)-3-Methyl-2-oxopentanoic acid + L-Glutamate (R02199, EC 2.6.1.42). Catalysed by branched-chain amino acid aminotransferase: Lepto7376_3409.

Citrate cycle, first carbon oxidation, oxaloacetate => 2-oxoglutarate (module M00010, complete in this genome)
1. Oxaloacetate + Acetyl-CoA => Citrate. Citrate + CoA <=> Acetyl-CoA + H2O + Oxaloacetate (R00351, EC 2.3.3.1). Catalysed by citrate synthase: Lepto7376_0090.
2. Citrate => Isocitrate. Citrate <=> cis-Aconitate + H2O (R01325, EC 4.2.1.3). Catalysed by aconitate hydratase 2 / 2-methylisocitrate dehydratase: Lepto7376_1391. Then: Isocitrate <=> cis-Aconitate + H2O (R01900, EC 4.2.1.3). Catalysed by aconitate hydratase 2 / 2-methylisocitrate dehydratase: Lepto7376_1391. Alternatively: Citrate <=> Isocitrate (R01324, EC 4.2.1.3). Catalysed by aconitate hydratase 2 / 2-methylisocitrate dehydratase: Lepto7376_1391.
3. Isocitrate => 2-Oxoglutarate. Isocitrate + NADP+ <=> Oxalosuccinate + NADPH + H+ (R01899, EC 1.1.1.42). Catalysed by isocitrate dehydrogenase: Lepto7376_0684. Then: Oxalosuccinate <=> 2-Oxoglutarate + CO2 (R00268, EC 1.1.1.42). Catalysed by isocitrate dehydrogenase: Lepto7376_0684. Alternatively: Isocitrate + NADP+ <=> 2-Oxoglutarate + CO2 + NADPH + H+ (R00267, EC 1.1.1.42). Catalysed by isocitrate dehydrogenase: Lepto7376_0684.

Ornithine biosynthesis, glutamate => ornithine (module M00028, complete in this genome)
1. L-Glutamate => N-Acetyl-L-glutamate. Acetyl-CoA + L-Glutamate <=> CoA + N-Acetyl-L-glutamate (R00259, EC 2.3.1.1). Catalysed by glutamate N-acetyltransferase / amino-acid N-acetyltransferase: Lepto7376_1930.
2. N-Acetyl-L-glutamate => N-Acetyl-L-glutamate 5-phosphate. ATP + N-Acetyl-L-glutamate <=> ADP + N-Acetyl-L-glutamate 5-phosphate (R02649, EC 2.7.2.8). Catalysed by acetylglutamate kinase: Lepto7376_2344.
3. N-Acetyl-L-glutamate 5-phosphate => N-Acetyl-L-glutamate 5-semialdehyde. N-Acetyl-L-glutamate 5-semialdehyde + Orthophosphate + NADP+ <=> N-Acetyl-L-glutamate 5-phosphate + NADPH + H+ (R03443, EC 1.2.1.38). Catalysed by N-acetyl-gamma-glutamyl-phosphate reductase: Lepto7376_2627.
4. N-Acetyl-L-glutamate 5-semialdehyde => N-Acetylornithine. N-Acetylornithine + 2-Oxoglutarate <=> N-Acetyl-L-glutamate 5-semialdehyde + L-Glutamate (R02283, EC 2.6.1.11). Catalysed by acetylornithine/N-succinyldiaminopimelate aminotransferase: Lepto7376_2779.
5. N-Acetylornithine => L-Ornithine. N-Acetylornithine + L-Glutamate <=> L-Ornithine + N-Acetyl-L-glutamate (R02282, EC 2.3.1.35). Catalysed by glutamate N-acetyltransferase / amino-acid N-acetyltransferase: Lepto7376_1930.

Leucine biosynthesis, 2-oxoisovalerate => 2-oxoisocaproate (module M00432, complete in this genome)
1. 3-Methyl-2-oxobutanoic acid + Acetyl-CoA => alpha-Isopropylmalate. alpha-Isopropylmalate + CoA <=> Acetyl-CoA + 3-Methyl-2-oxobutanoic acid + H2O (R01213, EC 2.3.3.13). Catalysed by 2-isopropylmalate synthase: Lepto7376_3569, Lepto7376_4379.
2. alpha-Isopropylmalate => (2R,3S)-3-Isopropylmalate. alpha-Isopropylmalate <=> 2-Isopropylmaleate + H2O (R03968, EC 4.2.1.33). Catalysed by 3-isopropylmalate/(R)-2-methylmalate dehydratase large subunit: Lepto7376_3238; 3-isopropylmalate/(R)-2-methylmalate dehydratase small subunit: Lepto7376_1672. Then: (2R,3S)-3-Isopropylmalate <=> 2-Isopropylmaleate + H2O (R04001, EC 4.2.1.33). Catalysed by 3-isopropylmalate/(R)-2-methylmalate dehydratase large subunit: Lepto7376_3238; 3-isopropylmalate/(R)-2-methylmalate dehydratase small subunit: Lepto7376_1672.
3. (2R,3S)-3-Isopropylmalate => 4-Methyl-2-oxopentanoate. (2R,3S)-3-Isopropylmalate + NAD+ <=> (2S)-2-Isopropyl-3-oxosuccinate + NADH + H+ (R04426, EC 1.1.1.85). Catalysed by 3-isopropylmalate dehydrogenase: Lepto7376_0807. Then: 4-Methyl-2-oxopentanoate + CO2 <=> (2S)-2-Isopropyl-3-oxosuccinate (R01652). Non-enzymatic.

Ectoine biosynthesis, aspartate => ectoine (module M00033, partly present)
1. L-Aspartate => 4-Phospho-L-aspartate. ATP + L-Aspartate <=> ADP + 4-Phospho-L-aspartate (R00480, EC 2.7.2.4). Catalysed by aspartate kinase: Lepto7376_4405.
2. 4-Phospho-L-aspartate => L-Aspartate 4-semialdehyde. L-Aspartate 4-semialdehyde + Orthophosphate + NADP+ <=> 4-Phospho-L-aspartate + NADPH + H+ (R02291, EC 1.2.1.11). Catalysed by aspartate-semialdehyde dehydrogenase: Lepto7376_4414.
3. L-Aspartate 4-semialdehyde => L-2,4-Diaminobutanoate. L-Glutamate + L-Aspartate 4-semialdehyde <=> 2-Oxoglutarate + L-2,4-Diaminobutanoate (R06977, EC 2.6.1.76). Catalysed by diaminobutyrate-2-oxoglutarate transaminase: Lepto7376_4147.
4. L-2,4-Diaminobutanoate => N(gamma)-Acetyldiaminobutyrate. Reaction R06978. No gene is listed for this step.
5. N(gamma)-Acetyldiaminobutyrate => Ectoine. N(gamma)-Acetyldiaminobutyrate <=> H2O + Ectoine (R06979, EC 4.2.1.108). Catalysed by L-ectoine synthase: Lepto7376_2079.

Isoleucine biosynthesis, pyruvate => 2-oxobutanoate (module M00535, partly present)
1. Pyruvate => (R)-2-Methylmalate. Reaction R07399. No gene is listed for this step.
2. (R)-2-Methylmalate => 2-Methylmaleate. (R)-2-Methylmalate <=> 2-Methylmaleate + H2O (R03896, EC 4.2.1.35). Catalysed by 3-isopropylmalate/(R)-2-methylmalate dehydratase large subunit: Lepto7376_3238; 3-isopropylmalate/(R)-2-methylmalate dehydratase small subunit: Lepto7376_1672.
3. 2-Methylmaleate => D-erythro-3-Methylmalate. 2-Methylmaleate + H2O <=> D-erythro-3-Methylmalate (R03898, EC 4.2.1.35). Catalysed by 3-isopropylmalate/(R)-2-methylmalate dehydratase large subunit: Lepto7376_3238; 3-isopropylmalate/(R)-2-methylmalate dehydratase small subunit: Lepto7376_1672.
4. D-erythro-3-Methylmalate => 2-Oxobutanoate. 2-Oxobutanoate + CO2 + NADH + H+ <=> D-erythro-3-Methylmalate + NAD+ (R00994, EC 1.1.1.85). Catalysed by 3-isopropylmalate dehydrogenase: Lepto7376_0807.

Further reactions
- Links 2-Oxoglutarate + L-Phenylalanine and L-Glutamate + Phenylpyruvate. L-Phenylalanine + 2-Oxoglutarate <=> Phenylpyruvate + L-Glutamate (R00694, EC 2.6.1.1). Catalysed by aspartate aminotransferase: Lepto7376_4294.
- Links 2-Oxoglutarate + L-Tyrosine and L-Glutamate + 3-(4-Hydroxyphenyl)pyruvate. L-Tyrosine + 2-Oxoglutarate <=> 3-(4-Hydroxyphenyl)pyruvate + L-Glutamate (R00734, EC 2.6.1.1). Catalysed by aspartate aminotransferase: Lepto7376_4294.
- 2-Oxoglutarate => Succinyl-CoA. 2-Oxoglutarate + CoA + NAD+ <=> Succinyl-CoA + CO2 + NADH + H+ (R08549, EC 1.2.1.105). Catalysed by dihydrolipoyl dehydrogenase: Lepto7376_3154.
- 2-Oxoadipate => Glutaryl-CoA. 2-Oxoadipate + CoA + NAD+ <=> Glutaryl-CoA + CO2 + NADH + H+ (R01933, EC 1.2.1.-). Catalysed by dihydrolipoyl dehydrogenase: Lepto7376_3154.
- Pyruvate => Acetyl-CoA. Pyruvate + CoA + NAD+ <=> Acetyl-CoA + CO2 + NADH + H+ (R00209, EC 1.2.1.104). Catalysed by pyruvate dehydrogenase E1 component subunit alpha: Lepto7376_3323; pyruvate dehydrogenase E1 component subunit beta: Lepto7376_1509; dihydrolipoyl dehydrogenase: Lepto7376_3154; pyruvate dehydrogenase E2 component (dihydrolipoyllysine-residue acetyltransferase): Lepto7376_2191.
- 3-Methyl-2-oxobutanoic acid => 2-Methylpropanoyl-CoA. 3-Methyl-2-oxobutanoic acid + CoA + NAD+ <=> 2-Methylpropanoyl-CoA + CO2 + NADH + H+ (R01210, EC 1.2.1.25). Catalysed by dihydrolipoyl dehydrogenase: Lepto7376_3154.
- 2-Oxobutanoate <=> (S)-2-Aminobutanoate. (S)-2-Aminobutanoate + 2-Oxoglutarate <=> 2-Oxobutanoate + L-Glutamate (R10991, EC 2.6.1.42). Catalysed by branched-chain amino acid aminotransferase: Lepto7376_3409.
- (S)-3-Methyl-2-oxopentanoic acid => (S)-2-Methylbutanoyl-CoA. (S)-3-Methyl-2-oxopentanoic acid + CoA + NAD+ <=> (S)-2-Methylbutanoyl-CoA + CO2 + NADH + H+ (R03171, EC 1.2.1.25). Catalysed by dihydrolipoyl dehydrogenase: Lepto7376_3154.
- Oxaloacetate <=> L-Aspartate. L-Aspartate + 2-Oxoglutarate <=> Oxaloacetate + L-Glutamate (R00355, EC 2.6.1.1). Catalysed by aspartate aminotransferase: Lepto7376_4294.
- alpha-Isopropylmalate => (2R,3S)-3-Isopropylmalate. (2R,3S)-3-Isopropylmalate <=> alpha-Isopropylmalate (R10170, EC 4.2.1.33). Catalysed by 3-isopropylmalate/(R)-2-methylmalate dehydratase large subunit: Lepto7376_3238; 3-isopropylmalate/(R)-2-methylmalate dehydratase small subunit: Lepto7376_1672.
- (2R,3S)-3-Isopropylmalate => 4-Methyl-2-oxopentanoate. (2R,3S)-3-Isopropylmalate + NAD+ <=> 4-Methyl-2-oxopentanoate + CO2 + NADH + H+ (R10052, EC 1.1.1.85). Catalysed by 3-isopropylmalate dehydrogenase: Lepto7376_0807.
- 4-Methyl-2-oxopentanoate <=> L-Leucine. L-Leucine + 2-Oxoglutarate <=> 4-Methyl-2-oxopentanoate + L-Glutamate (R01090, EC 2.6.1.42). Catalysed by branched-chain amino acid aminotransferase: Lepto7376_3409.
- 4-Methyl-2-oxopentanoate => 3-Methylbutanoyl-CoA. 4-Methyl-2-oxopentanoate + CoA + NAD+ <=> 3-Methylbutanoyl-CoA + CO2 + NADH + H+ (R01651, EC 1.2.1.25). Catalysed by dihydrolipoyl dehydrogenase: Lepto7376_3154.
- L-Alanine <=> Pyruvate. L-Alanine + Glyoxylate <=> Pyruvate + Glycine (R00369, EC 2.6.1.44). Catalysed by alanine-glyoxylate transaminase / serine-glyoxylate transaminase / serine-pyruvate transaminase: Lepto7376_1947.
- 2-(2'-Methylthio)ethylmalic acid <=> 3-(2'-Methylthio)ethylmalic acid (R08620, EC 4.2.1.170). Catalysed by 3-isopropylmalate/(R)-2-methylmalate dehydratase large subunit: Lepto7376_3238.
- Links 2-Oxo-5-methylthiopentanoic acid and Homomethionine. 2-Oxo-5-methylthiopentanoic acid + L-Amino acid <=> Homomethionine + 2-Oxo acid (R08622, EC 2.6.1.-). Catalysed by branched-chain amino acid aminotransferase: Lepto7376_3409.
- 2-(3'-Methylthio)propylmalic acid <=> 3-(3'-Methylthio)propylmalic acid (R08624, EC 4.2.1.170). Catalysed by 3-isopropylmalate/(R)-2-methylmalate dehydratase large subunit: Lepto7376_3238.
- Links 2-Oxo-6-methylthiohexanoic acid and Dihomomethionine. 2-Oxo-6-methylthiohexanoic acid + L-Amino acid <=> Dihomomethionine + 2-Oxo acid (R08626, EC 2.6.1.-). Catalysed by branched-chain amino acid aminotransferase: Lepto7376_3409.
- 2-(4'-Methylthio)butylmalic acid <=> 3-(4'-Methylthio)butylmalic acid (R08628, EC 4.2.1.170). Catalysed by 3-isopropylmalate/(R)-2-methylmalate dehydratase large subunit: Lepto7376_3238.
- 2-(5'-Methylthio)pentylmalic acid <=> 3-(5'-Methylthio)pentylmalic acid (R08634, EC 4.2.1.170). Catalysed by 3-isopropylmalate/(R)-2-methylmalate dehydratase large subunit: Lepto7376_3238.
- 2-(6'-Methylthio)hexylmalic acid <=> 3-(6'-Methylthio)hexylmalic acid (R08641, EC 4.2.1.170). Catalysed by 3-isopropylmalate/(R)-2-methylmalate dehydratase large subunit: Lepto7376_3238.
- 2-(7'-Methylthio)heptylmalic acid <=> 3-(7'-Methylthio)heptylmalic acid (R08645, EC 4.2.1.170). Catalysed by 3-isopropylmalate/(R)-2-methylmalate dehydratase large subunit: Lepto7376_3238.

Modules complete in this genome
- Valine/isoleucine biosynthesis, pyruvate => valine / 2-oxobutanoate => isoleucine (M00019)
- Ornithine biosynthesis, glutamate => ornithine (M00028)
- Citrate cycle, first carbon oxidation, oxaloacetate => 2-oxoglutarate (M00010)
- Leucine biosynthesis, 2-oxoisovalerate => 2-oxoisocaproate (M00432)
- Pyruvate oxidation, pyruvate => acetyl-CoA (M00307)
